839.0 (lanl/friendlyNets): Purine metabolism
Organism: Xylanibacter ruminicola
60 reactions and 39 genes.
The model file names no subsystems; reactions are grouped by the subsystem or pathway that their identifiers have in BiGG, VMH, KEGG or MetaCyc, so a group may be only a fragment of its pathway.

- XTP + H2O => XMP + PPi + 2 H+ in the cytosol. XTP pyrophosphohydrolase (EC 3.6.1.-, 3.6.1.19, 3.6.1.66), encoded by QVJ79742.1.
- H2O + ATP + L-Glutamine + XMP => PPi + AMP + L-Glutamate + 3 H+ + GMP in the cytosol. Xanthosine-5'-phosphate:L-glutamine amido-ligase (AMP-forming) (EC 6.3.5.2), encoded by QVJ80470.1 or QVJ80470.1.
- GMP + H2O => Guanosine + Phosphate in the cytosol. Guanosine 5'-monophosphate phosphohydrolase (EC 3.1.3.5), encoded by QVJ80250.1 or QVJ80249.1 or QVJ80799.1 or QVJ80480.1 or QVJ81973.1.
- Phosphate + Guanosine <=> Guanine + Ribose 1-phosphate in the cytosol. guanosine:phosphate alpha-D-ribosyltransferase (EC 2.4.2.1, 2.4.2.15), encoded by QVJ81687.1 or QVJ81367.1.
- PRPP + Guanine => PPi + H+ + GMP in the cytosol. GMP:diphosphate 5-phospho-alpha-D-ribosyltransferase (EC 2.4.2.22, 2.4.2.7, 2.4.2.8), encoded by QVJ82038.1.
- ATP + H+ + GMP <=> ADP + GDP in the cytosol. ATP:GMP phosphotransferase (EC 2.7.4.8), encoded by QVJ79723.1.
- Phosphate + Deoxyguanosine <=> Guanine + deoxyribose-1-phosphate in the cytosol. Deoxyguanosine:orthophosphate ribosyltransferase (EC 2.4.2.1, 2.4.2.4), encoded by QVJ81687.1 or QVJ81367.1.
- H2O + H+ + Guanine => NH3 + XAN in the cytosol. Guanine aminohydrolase (EC 3.5.4.3), encoded by QVJ80573.1.
- XAN + PRPP => PPi + H+ + XMP in the cytosol. XMP:pyrophosphate phosphoribosyltransferase (EC 2.4.2.22, 2.4.2.8), encoded by QVJ81475.1.
- H2O + XMP => Xanthosine + Phosphate in the cytosol. Xanthosine 5'-phosphate phosphohydrolase (EC 3.1.3.5), encoded by QVJ80250.1 or QVJ80249.1 or QVJ80799.1 or QVJ80480.1 or QVJ81973.1.
- Phosphate + Xanthosine <=> XAN + Ribose 1-phosphate in the cytosol. Xanthosine:orthophosphate ribosyltransferase (EC 2.4.2.-, 2.4.2.1), encoded by QVJ81687.1 or QVJ81367.1.
- Phosphate + Inosine <=> Ribose 1-phosphate + HYXN in the cytosol. inosine:phosphate alpha-D-ribosyltransferase (EC 2.4.2.1, 2.4.2.15), encoded by QVJ81687.1 or QVJ81367.1.
- PRPP + HYXN => IMP + PPi + H+ in the cytosol. IMP:diphosphate phospho-D-ribosyltransferase (EC 2.4.2.8), encoded by QVJ82038.1.
- GTP + L-Aspartate + IMP => Phosphate + GDP + 2 H+ + Adenylosuccinate in the cytosol. IMP:L-aspartate ligase (GDP-forming) (EC 6.3.4.4), encoded by QVJ81216.1.
- Adenylosuccinate <=> AMP + Fumarate in the cytosol. N6-(1,2-dicarboxyethyl)AMP AMP-lyase (fumarate-forming) (EC 4.3.2.2), encoded by QVJ81917.1 or QVJ81917.1.
- SAICAR <=> H+ + Fumarate + AICAR in the cytosol. 1-(5'-Phosphoribosyl)-5-amino-4-(N-succinocarboxamide)-imidazole AMP-lyase (EC 4.3.2.2), encoded by QVJ81917.1.
- AICAR + PPi + H+ <=> 5-Amino-4-imidazolecarboxyamide + PRPP in the cytosol. 1-(5'-Phosphoribosyl)-5-amino-4-imidazolecarboxamide:pyrophosphate phosphoribosyltransferase (EC 2.4.2.7), encoded by QVJ79788.1.
- PRPP + Adenine => PPi + AMP + H+ in the cytosol. AMP:diphosphate phospho-D-ribosyltransferase (EC 2.4.2.7, 2.4.2.8), encoded by QVJ79788.1.
- H2O + L-Glutamine + PRPP => 5-Phosphoribosylamine + PPi + L-Glutamate + H+ in the cytosol. 5-phosphoribosylamine:diphosphate phospho-alpha-D-ribosyltransferase (glutamate-amidating) (EC 2.4.2.14), encoded by QVJ80211.1 or QVJ81496.1.
- ATP + Glycine + 5-Phosphoribosylamine => ADP + Phosphate + H+ + GAR in the cytosol. 5-Phospho-D-ribosylamine:glycine ligase (ADP-forming) (EC 6.3.4.13), encoded by QVJ80343.1.
- 10-Formyltetrahydrofolate + GAR <=> H+ + Tetrahydrofolate + N-Formyl-GAR in the cytosol. 10-Formyltetrahydrofolate:5'-phosphoribosylglycinamide formyltransferase (EC 2.1.2.2), encoded by QVJ80166.1.
- 10-Formyltetrahydrofolate + AICAR <=> Tetrahydrofolate + FAICAR in the cytosol. 10-Formyltetrahydrofolate:5'-phosphoribosyl-5-amino-4-imidazolecarboxamide formyltransferase (EC 2.1.2.3), encoded by QVJ80247.1 or QVJ80440.1.
- H2O + IMP <=> FAICAR in the cytosol. IMP 1,2-hydrolase (decyclizing) (EC 2.1.2.3, 3.5.4.10), encoded by QVJ80440.1.
- H2O + ATP + L-Glutamine + N-Formyl-GAR => ADP + Phosphate + L-Glutamate + H+ + 5'-Phosphoribosylformylglycinamidine in the cytosol. 5'-Phosphoribosylformylglycinamide:L-glutamine amido-ligase (ADP-forming) (EC 6.3.5.3), encoded by QVJ79608.1 and QVJ79608.1.
- 5'-Phosphoribosylformylglycinamidine + ATP => AIR + ADP + Phosphate + H+ in the cytosol. 2-(Formamido)-N1-(5-phosphoribosyl)acetamidine cyclo-ligase (ADP-forming) (EC 6.3.3.1), encoded by QVJ81341.1.
- H2O + IMP => Phosphate + Inosine in the cytosol. Inosine 5'-monophosphate phosphohydrolase (EC 3.1.3.5, 3.1.3.99), encoded by QVJ81973.1 or QVJ80250.1 or QVJ80249.1 or QVJ80799.1 or QVJ80480.1.
- H2O + NAD + IMP <=> NADH + H+ + XMP in the cytosol. IMP:NAD+ oxidoreductase (EC 1.1.1.205), encoded by QVJ81959.1.
- Phosphate + Deoxyinosine <=> HYXN + deoxyribose-1-phosphate in the cytosol. Deoxyinosine:orthophosphate ribosyltransferase (EC 2.4.2.1, 2.4.2.4), encoded by QVJ81687.1 or QVJ81367.1.
- Phosphate + Deoxyadenosine <=> deoxyribose-1-phosphate + Adenine in the cytosol. Deoxyadenosine:orthophosphate ribosyltransferase (EC 2.4.2.1), encoded by QVJ81687.1 or QVJ81367.1.
- Phosphate + Adenosine <=> Adenine + Ribose 1-phosphate in the cytosol. Adenosine:phosphate alpha-D-ribosyltransferase (EC 2.4.2.1), encoded by QVJ81687.1 or QVJ81367.1.
- Guanosine 3',5'-bis(diphosphate) + H2O => GDP + PPi in the cytosol. guanosine-3',5'-bis(diphosphate) 3'-diphosphohydrolase (EC 3.1.7.2), encoded by QVJ81977.1.
- ITP + H2O => PPi + 2 H+ + IMP in the cytosol. Inosine 5'-triphosphate pyrophosphohydrolase (EC 3.6.1.-, 3.6.1.19, 3.6.1.8), encoded by QVJ79742.1.
- ATP + AMP + H+ <=> 2 ADP in the cytosol. ATP:AMP phosphotransferase (EC 2.7.4.3), encoded by QVJ82037.1.
- GTP + trdrd => H2O + dGTP + trdox in the cytosol. 2'-Deoxyguanosine 5'-triphosphate:oxydized-thioredoxin 2'-oxidoreductase (EC 1.17.4.2), encoded by QVJ82054.1 or QVJ80749.1.
- dGTP + Pyruvate <=> dGDP + Phosphoenolpyruvate + H+ in the cytosol. dGTP:pyruvate 2-O-phosphotransferase (EC 2.7.1.40), encoded by QVJ81377.1.
- Pyruvate + dATP <=> Phosphoenolpyruvate + H+ + dADP in the cytosol. dATP:pyruvate 2-O-phosphotransferase (EC 2.7.1.40), encoded by QVJ81377.1.
- ATP + H+ + dAMP <=> ADP + dADP in the cytosol. ATP:dAMP phosphotransferase (EC 2.7.4.11, 2.7.4.3), encoded by QVJ82037.1.
- ATP + H+ + dGMP <=> ADP + dGDP in the cytosol. ATP:(d)GMP phosphotransferase (EC 2.7.4.12, 2.7.4.8), encoded by QVJ79723.1.
- H2O + dGTP => PPi + 2 H+ + dGMP in the cytosol. 2'-Deoxyguanosine 5'-triphosphate diphosphohydrolase (EC 3.6.1.-, 3.6.1.19), encoded by QVJ80703.1.
- dGMP + H2O => Deoxyguanosine + Phosphate in the cytosol. 2'-Deoxyguanosine 5'-monophosphate phosphohydrolase (EC 3.1.3.5), encoded by QVJ81973.1 or QVJ80250.1 or QVJ80249.1 or QVJ80799.1 or QVJ80480.1.
- ATP + Deoxyguanosine => ADP + H+ + dGMP in the cytosol. ATP:deoxyguanosine 5'-phosphotransferase (EC 2.7.1.113), encoded by (QVJ82061.1 or QVJ82060.1) and (QVJ82061.1 or QVJ82060.1).
- H2O + AMP => Phosphate + Adenosine in the cytosol. Adenosine 5'-monophosphate phosphohydrolase (EC 3.1.3.5), encoded by QVJ80250.1 or QVJ80249.1 or QVJ80799.1 or QVJ80480.1 or QVJ81973.1.
- H2O + H+ + Adenosine => NH3 + Inosine in the cytosol. Adenosine aminohydrolase (EC 3.5.4.4), encoded by QVJ81024.1.
- 5-phosphoribosyl-5-carboxyaminoimidazole <=> 5'-Phosphoribosyl-4-carboxy-5-aminoimidazole in the cytosol. 5-carboxyamino-1-(5-phospho-D-ribosyl)imidazole carboxymutase (EC 5.4.99.18), encoded by QVJ82049.1.
- 5'-Phosphoribosyl-4-carboxy-5-aminoimidazole + ATP + L-Aspartate => SAICAR + ADP + Phosphate + H+ in the cytosol. 1-(5-Phosphoribosyl)-5-amino-4-carboxyimidazole:L-aspartate ligase (ADP-forming) (EC 6.3.2.6), encoded by QVJ81338.1.
- Pyruvate + GTP => GDP + Phosphoenolpyruvate + H+ in the cytosol. GTP:pyruvate 2-O-phosphotransferase (EC 2.7.1.40), encoded by QVJ81377.1.
- ATP + GTP => Guanosine 5'-triphosphate,3'-diphosphate + AMP + 2 H+ in the cytosol. ATP:GTP 3'-diphosphotransferase (EC 2.7.6.5), encoded by QVJ80914.1 or QVJ81977.1.
- 2',3'-Cyclic AMP + H2O => 3'-AMP + H+ in the cytosol. 2',3'-Cyclic AMP 3'-nucleotidohydrolase (EC 3.1.4.16), encoded by QVJ80799.1.
- 2',3'-Cyclic GMP + H2O => Gp + H+ in the cytosol. 2',3'-Cyclic GMP 3'-nucleotidohydrolase (EC 3.1.4.16), encoded by QVJ80799.1.
- H2O + GTP => Phosphate + GDP + H+ in the cytosol. GTP phosphohydrolase (vesicle-releasing) (EC 3.6.1.15, 3.6.1.5, 3.6.5.1), encoded by QVJ81899.1.
- H2O + GTP => PPi + 2 H+ + GMP in the cytosol. GTP diphosphohydrolase (diphosphate-forming) (EC 3.6.1.19, 3.6.1.8), encoded by QVJ80703.1.
- GDP + trdrd => H2O + dGDP + trdox in the cytosol. 2'-Deoxyguanosine 5'-diphosphate:oxidized-thioredoxin 2'-oxidoreductase (EC 1.17.4.1), encoded by QVJ80273.1.
- H2O + ATP => PPi + AMP + 2 H+ in the cytosol. ATP diphosphohydrolase (diphosphate-forming) (EC 3.6.1.8), encoded by QVJ80703.1.
- dITP + H2O => dIMP + PPi + 2 H+ in the cytosol. 2'-Deoxyinosine-5'-triphosphate pyrophosphohydrolase (EC 3.6.1.-, 3.6.1.19), encoded by QVJ79742.1.
- ATP + trdrd => H2O + dATP + trdox in the cytosol. 2'-Deoxyadenosine 5'-triphosphate:oxydized-thioredoxin 2'-oxidoreductase (EC 1.17.4.2), encoded by QVJ82054.1 or QVJ80749.1.
- 5-Hydroxy-2-oxo-4-ureido-2,5-dihydro-1H-imidazole-5-carboxylate => (R)-Allantoin + CO2 in the cytosol. rxn04457, no gene assigned.
- ATP + GDP => ADP + GTP in the cytosol. ATP:GDP phosphotransferase (EC 2.7.4.6), no gene assigned.
- ATP + Deoxyadenosine => dAMP + ADP + H+ in the cytosol. ATP:deoxyadenosine 5'-phosphotransferase (EC 2.7.1.76), encoded by (QVJ82061.1 or QVJ82060.1) and (QVJ82061.1 or QVJ82060.1).
- H2O + dAMP => Phosphate + Deoxyadenosine in the cytosol. 2'-Deoxyadenosine 5'-monophosphate phosphohydrolase (EC 3.1.3.5), encoded by QVJ80250.1 or QVJ80249.1 or QVJ80799.1 or QVJ80480.1 or QVJ81973.1.
- H2O + H+ + Deoxyadenosine => NH3 + Deoxyinosine in the cytosol. Deoxyadenosine aminohydrolase (EC 3.5.4.4), encoded by QVJ81024.1.

Genes: QVJ82038.1, QVJ81687.1, QVJ81367.1, QVJ81917.1, QVJ79788.1, QVJ79742.1, QVJ81977.1, QVJ82037.1, QVJ80250.1, QVJ80249.1, QVJ80799.1, QVJ80480.1, QVJ81973.1, QVJ81377.1, QVJ80470.1, QVJ82054.1, QVJ80749.1, QVJ82061.1, QVJ82060.1, QVJ80211.1, QVJ81496.1, QVJ81216.1, QVJ79723.1, QVJ81338.1, QVJ81475.1, QVJ80440.1, QVJ82049.1, QVJ80343.1, QVJ80914.1, QVJ81341.1, QVJ80247.1, QVJ81959.1, QVJ81899.1, QVJ80703.1, QVJ79608.1, QVJ80273.1, QVJ80573.1, QVJ80166.1, QVJ81024.1